AGORA2 Enterococcus faecalis ATCC 27275: Lysine metabolism
Organism: Enterococcus faecalis ATCC 27275
11 reactions and 15 genes.

1. Lysine biosynthesis AAA pathway 2/AcetylCoA to Lysine
   N2-Acetyl-L-aminoadipyl-delta-phosphate + NADPH → N2-Acetyl-L-aminoadipate semialdehyde + NADP+ + phosphate  (cytosol)
   Genes: WP_002381968.1 or UO9_RS09330

2. N2-(D-1-carboxylethyl)-L-lysine:NADP+ oxidoreductase (L-lysine-forming)
   H2O + Lysopine + NADP+ ⇌ H+ + L-lysine + NADPH + Pyruvate  (cytosol)
   Genes: WP_002355848.1 or UO9_RS07930 or UO9_RS14170 or WP_002370432.1

3. lysine decarboxylase, EC 4.1.1.18
   H+ + L-lysine → 1,5-Diaminopentane + CO2  (cytosol)

4. 4-hydroxy-tetrahydrodipicolinate synthase
   L-Aspartate 4-semialdehyde + Pyruvate ⇌ 4-hydroxy-tetrahydrodipicolinate + H2O + H+  (cytosol)
   Genes: 1158675.3.1155.peg or 1158675.3.430.peg

5. 4-hydroxy-tetrahydrodipicolinate reductase
   4-hydroxy-tetrahydrodipicolinate + H+ + NADH ⇌ H2O + NAD+ + 2,3,4,5-Tetrahydrodipicolinate  (cytosol)
   Genes: 1158675.3.1462.peg

6. L,L-diaminopimelate aminotransferase (irreversible)
   L-glutamate + H2O + H+ + 2,3,4,5-Tetrahydrodipicolinate → LL-2,6-Diaminoheptanedioate + 2-Oxoglutarate  (cytosol)
   Genes: 1158675.3.1111.peg

7. diaminopimelate epimerase, EC 5.1.1.7
   LL-2,6-Diaminoheptanedioate ⇌ meso-2,6-Diaminoheptanedioate  (cytosol)
   Genes: UO9_RS05500 or WP_002364932.1

8. Acetyl-L,L-diaminopimelate aminotransferase, EC 2.6.1.-
   2-Oxoglutarate + N6-Acetyl-LL-2,6-diaminoheptanedioate ⇌ N Acetyl L 2 amino 6 oxopimelate + L-glutamate  (cytosol)
   Genes: 1158675.3.1112.peg

9. 2,3,4,5-Tetrahydrodipicolinate:NAD+ oxidoreductase
   NAD+ + 2,3,4,5-Tetrahydrodipicolinate ⇌ 2,3-Dihydrodipicolinate + H+ + NADH  (cytosol)
   Genes: WP_002391225.1

10. dihydrodipicolinate reductase (NADPH), EC 1.3.1.26
   2,3-Dihydrodipicolinate + H+ + NADPH → NADP+ + 2,3,4,5-Tetrahydrodipicolinate  (cytosol)
   Genes: WP_002391225.1

11. N-acetyl-L,L-diaminopimelate deacetylase irreversible
   H2O + N6-Acetyl-LL-2,6-diaminoheptanedioate → LL-2,6-Diaminoheptanedioate + Acetate  (cytosol)
   Genes: 1158675.3.397_17.peg

Genes: 1158675.3.1111.peg, 1158675.3.1462.peg, 1158675.3.1155.peg, 1158675.3.430.peg, WP_002381968.1, UO9_RS09330, 1158675.3.1112.peg, WP_002355848.1, UO9_RS07930, UO9_RS14170, WP_002370432.1, 1158675.3.397_17.peg, UO9_RS05500, WP_002364932.1, WP_002391225.1